Path2Models BMID000000141164: Fatty acid degradation
Organism: Francisella tularensis subsp. tularensis (strain FSC 198)
23 reactions and 7 genes.
The model assigns no subsystems; reactions are grouped by the KEGG pathway of their KEGG reaction, so a group may be only a fragment of its pathway. Arrows are two-way because the pipeline did not curate directions.

1. Butanoyl-CoA:oxygen 2-oxidoreductase (MNXR54960_i), EC 1.3.3.6, 1.3.8.1, 1.3.8.7, 1.3.99.-, 1.3.99.2, 1.3.99.3
   H(+) + crotonoyl-CoA(4-) + FADH2 <=> H(+) + butanoyl-CoA + FAD  (intracellular)
   Genes: FTF1529

2. butanoyl-CoA:acetyl-CoA C-butanoyltransferase (MNXR343_i), EC 2.3.1.155, 2.3.1.16, 2.3.1.9
   CoA + 3-oxohexanoyl-CoA <=> acetyl-CoA(4-) + butanoyl-CoA  (intracellular)
   Genes: FTF1531

3. Hexanoyl-CoA:acetyl-CoA C-acyltransferase (MNXR344_i), EC 2.3.1.155, 2.3.1.16, 2.3.1.9
   CoA + 3-oxooctanoyl-CoA <=> acetyl-CoA(4-) + hexanoyl-CoA  (intracellular)
   Genes: FTF1531

4. Octanoyl-CoA:acetyl-CoA C-acyltransferase (MNXR345_i), EC 2.3.1.155, 2.3.1.16, 2.3.1.9
   CoA + 3-oxodecanoyl-CoA <=> acetyl-CoA(4-) + octanoyl-CoA(4-)  (intracellular)
   Genes: FTF1531

5. Decanoyl-CoA:acetyl-CoA C-acyltransferase (MNXR346_i), EC 2.3.1.155, 2.3.1.16, 2.3.1.9
   CoA + 3-oxolauroyl-CoA <=> acetyl-CoA(4-) + decanoyl-CoA  (intracellular)
   Genes: FTF1531

6. Lauroyl-CoA:acetyl-CoA C-acyltransferase (MNXR347_i), EC 2.3.1.155, 2.3.1.16, 2.3.1.9
   CoA + 3-oxotetradecanoyl-CoA <=> acetyl-CoA(4-) + lauroyl-CoA(4-)  (intracellular)
   Genes: FTF1531

7. myristoyl-CoA:acetylCoA C-myristoyltransferase (MNXR348_i), EC 2.3.1.155, 2.3.1.16, 2.3.1.9
   CoA + 3-oxopalmitoyl-CoA(4-) <=> acetyl-CoA(4-) + myristoyl-CoA(4-)  (intracellular)
   Genes: FTF1531

8. Tetradecanoyl-CoA:(acceptor) 2,3-oxidoreductase (MNXR54965_i), EC 1.3.3.6, 1.3.8.7, 1.3.8.8, 1.3.8.9, 1.3.99.-, 1.3.99.13, 1.3.99.3
   H(+) + myristoyl-CoA(4-) + FAD <=> H(+) + FADH2 + trans-tetradec-2-enoyl-CoA  (intracellular)
   Genes: FTF1529

9. Lauroyl-CoA:(acceptor) 2,3-oxidoreductase (MNXR54964_i), EC 1.3.3.6, 1.3.8.7, 1.3.8.8, 1.3.99.-, 1.3.99.13, 1.3.99.3
   H(+) + lauroyl-CoA(4-) + FAD <=> H(+) + FADH2 + trans-dodec-2-enoyl-CoA(4-)  (intracellular)
   Genes: FTF1529

10. Decanoyl-CoA:(acceptor) 2,3-oxidoreductase (MNXR54963_i), EC 1.3.3.6, 1.3.8.7, 1.3.8.8, 1.3.99.-, 1.3.99.13, 1.3.99.3
   H(+) + FADH2 + trans-dec-2-enoyl-CoA <=> H(+) + decanoyl-CoA + FAD  (intracellular)
   Genes: FTF1529

11. Octanoyl-CoA:oxygen 2-oxidoreductase (MNXR54962_i), EC 1.3.3.6, 1.3.8.7, 1.3.8.8, 1.3.99.-, 1.3.99.13, 1.3.99.3
   H(+) + octanoyl-CoA(4-) + FAD <=> H(+) + FADH2 + trans-oct-2-enoyl-CoA  (intracellular)
   Genes: FTF1529

12. Hexanoyl-CoA:(acceptor) 2,3-oxidoreductase (MNXR54961_i), EC 1.3.3.6, 1.3.8.1, 1.3.8.7, 1.3.8.8, 1.3.99.-, 1.3.99.13, 1.3.99.2, 1.3.99.3
   H(+) + FADH2 + trans-hex-2-enoyl-CoA <=> H(+) + hexanoyl-CoA + FAD  (intracellular)
   Genes: FTF1529

13. Fatty acid,reduced-flaboprotein:oxygen oxidoreductase (RH-hydroxylating or -epoxidizing) (MNXR59605_i), EC 1.14.14.1
   2-hydroxy fatty acid + H2O + an oxidized flavoprotein <=> a reduced flavoprotein + dioxygen + fatty acid anion  (intracellular)
   Genes: FTF0632c

14. Aldehyde:NAD+ oxidoreductase (MNXR5569_i), EC 1.2.1.3, 1.2.1.5
   H2O + aldehyde + NAD(+) <=> 2 H(+) + NADH(2-) + fatty acid anion  (intracellular)
   Genes: FTF0552

15. (S)-3-Hydroxybutanoyl-CoA:NAD+ oxidoreductase (MNXR2899_i), EC 1.1.1.157, 1.1.1.211, 1.1.1.35
   H(+) + NADH(2-) + acetoacetyl-CoA(4-) <=> (S)-3-hydroxybutanoyl-CoA(4-) + NAD(+)  (intracellular)
   Genes: FTF1530

16. (S)-hydroxyhexanoyl-CoA:NAD+ oxidoreductase (MNXR2901_i), EC 1.1.1.211, 1.1.1.35
   H(+) + NADH(2-) + 3-oxohexanoyl-CoA <=> (S)-3-hydroxyhexanoyl-CoA + NAD(+)  (intracellular)
   Genes: FTF1530

17. (S)-hydroxyoctanoyl-CoA:NAD+ oxidoreductase (MNXR2902_i), EC 1.1.1.211, 1.1.1.35
   H(+) + NADH(2-) + 3-oxooctanoyl-CoA <=> (S)-3-hydroxyoctanoyl-CoA + NAD(+)  (intracellular)
   Genes: FTF1530

18. (S)-hydroxydecanoyl-CoA:NAD+ oxidoreductase (MNXR2903_i), EC 1.1.1.211, 1.1.1.35
   H(+) + NADH(2-) + 3-oxodecanoyl-CoA <=> (S)-3-hydroxydecanoyl-CoA + NAD(+)  (intracellular)
   Genes: FTF1530

19. (S)-3-hydroxydodecanoyl-CoA:NAD+ oxidoreductase (MNXR2904_i), EC 1.1.1.211, 1.1.1.35
   H(+) + NADH(2-) + 3-oxolauroyl-CoA <=> (S)-3-hydroxylauroyl-CoA + NAD(+)  (intracellular)
   Genes: FTF1530

20. (S)-3-Hydroxytetradecanoyl-CoA:NAD+ oxidoreductase (MNXR2905_i), EC 1.1.1.211, 1.1.1.35
   H(+) + NADH(2-) + 3-oxotetradecanoyl-CoA <=> (S)-3-hydroxytetradecanoyl-CoA + NAD(+)  (intracellular)
   Genes: FTF1530

21. (S)-3-Hydroxyhexadecanoyl-CoA:NAD+ oxidoreductase (MNXR2906_i), EC 1.1.1.211, 1.1.1.35
   H(+) + NADH(2-) + 3-oxopalmitoyl-CoA(4-) <=> NAD(+) + (S)-3-hydroxypalmitoyl-CoA  (intracellular)
   Genes: FTF1530

22. Palmitoyl-CoA:oxygen 2-oxidoreductase (MNXR54966_i), EC 1.3.3.6, 1.3.8.7, 1.3.8.8, 1.3.8.9, 1.3.99.-, 1.3.99.13, 1.3.99.3
   H(+) + palmitoyl-CoA + FAD <=> H(+) + FADH2 + (E)-hexadec-2-enoyl-CoA  (intracellular)
   Genes: FTF1529

23. Palmitate:CoA ligase (AMP-forming) (MNXR2003_i), EC 6.2.1.12, 6.2.1.3
   diphosphate(3-) + AMP + palmitoyl-CoA <=> palmitate + CoA + ATP  (intracellular)
   Genes: FTF1254 or FTF1528